One subsystem of AGORA 1.03 Slackia piriformis YIT 12062, a genome-scale metabolic model of Slackia piriformis YIT 12062: 5 reactions.

reaction | equation | compartment | EC | gene rule | PMID
Cobinamide adenyltransferase | ATP + Cobinamide + H+ <=> Adenosyl cobinamide + triphosphate(5-) | cytosol | 2.5.1.17 | unknown gene | -
Adenosyl cobinamide kinase | Adenosyl cobinamide + ATP => Adenosyl cobinamide phosphate + ADP + H+ | cytosol | 2.7.1.156 | unknown gene | -
Adenosyl cobinamide phosphate guanyltransferase | Adenosyl cobinamide phosphate + GTP + H+ => Adenosine-GDP-cobinamide + Diphosphate | cytosol | 2.7.7.62 | unknown gene | -
Adenosylcobalamin 5-phosphate synthase | Adenosine-GDP-cobinamide + N1-(alpha-D-ribosyl)-5,6-dimethylbenzimidazole => Adenosylcobalamin + GMP + H+ | cytosol | 2.7.8.26 | unknown gene | -
alpha-ribazole 5-phosphate phosphatase | N1-(5-Phospho-alpha-D-ribosyl)-5,6-dimethylbenzimidazole + H2O => phosphate + N1-(alpha-D-ribosyl)-5,6-dimethylbenzimidazole | cytosol | 3.1.3.73 | unknown gene | -

Subsystem: Vitamin B12 metabolism